AGORA 1.03 Phascolarctobacterium succinatutens YIT 12067: Glyoxylate and dicarboxylate metabolism
Organism: Phascolarctobacterium succinatutens YIT 12067
6 reactions and 5 genes.

reaction | equation | compartment | EC | gene rule | PMID
Phosphoglycolate Phosphatase | 2-phosphonatoglycolate(3-) + Water → glycolate + hydrogenphosphate | cytosol | 3.1.3.18 | 626939.3.peg.1555 or 626939.3.peg.45 | -
Glycolate oxidase | glycolate + O2 → glyoxylate + Hydrogen peroxide | cytosol | 1.1.3.15 | 626939.3.peg.905 | -
Glycolate oxidase | glycolate + Ubiquinone-8 → glyoxylate + Ubiquinol-8 | cytosol | - | 626939.3.peg.905 | -
Glycolate oxidase | glycolate + Menaquinone 8 → glyoxylate + Menaquinol 8 | cytosol | - | 626939.3.peg.905 | -
Glycolate oxidase | 2-Demethylmenaquinone 8 + glycolate → 2-Demethylmenaquinol 8 + glyoxylate | cytosol | - | 626939.3.peg.905 | -
L(+)-tartrate dehydratase | L-tartrate → Water + Oxaloacetate | cytosol | 4.2.1.32 | 626939.3.peg.592 and 626939.3.peg.593 | -

Genes: 626939.3.peg.905, 626939.3.peg.1555, 626939.3.peg.45, 626939.3.peg.592, 626939.3.peg.593